A KEGG organism pathway
Organism: Klebsiella pneumoniae Kp52.145 (Prokaryotes > Bacteria > Enterobacteria > Klebsiella)
Derived from the reference map by orthology, which does not show that the pathway is active here.

Genes
secY (BN49_0418): highly similar to preprotein translocase subunit SecY from Escherichia coli from strain UTI89 - UPEC (tr|Q1R631) [K03076]
secE (BN49_4481): highly similar to preprotein translocase subunit SecE from Salmonella typhimurium (sp|P0A2D3) [K03073]
secG (BN49_0534): highly similar to export membrane protein SecG from Escherichia coli strain UTI89 - UPEC (tr|Q1R6G3) [K03075]
secD (BN49_1333): highly similar to SecYEG protein translocase auxillary subunit SecD from Escherichia coli O111:H-strain 11128 - EHEC (tr|C8UII9) [K03072]
secF (BN49_1334): highly similar to protein-export membrane protein SecF from Escherichia coli (strain UTI89 - UPEC (tr|Q1RFD2) [K03074]
yajC (BN49_1332): highly similar to SecYEG protein translocase auxillary subunit from Escherichia coli O111:H-strain 11128 - EHEC (tr|C8UII8) [K03210]
oxaA (BN49_5102): highly similar to inner membrane protein OxaA from Klebsiella pneumoniae subsp. pneumoniae strain ATCC 700721 - MGH 78578 (sp|A6TG08) [K03217]
secA (BN49_4238): highly similar to protein translocase subunit SecA from Klebsiella pneumoniae subsp. pneumoniae strain ATCC 700721 - MGH 78578 (sp|A6T4P1) [K03070; EC 7.4.2.8]
secB (BN49_0158): highly similar to protein-export protein SecB from Klebsiella pneumoniae strain 342 (sp|B5XTJ1) [K03071]
secM (BN49_4239): highly similar to secretion monitor from Klebsiella pneumoniae subsp. pneumoniae strain ATCC 700721 - MGH 78578 (sp|A6T4P0) [K13301]
ffh (BN49_1165): highly similar to putative signal recognition particle protein from Escherichia coli strain UTI89 - UPEC (tr|Q1R8B5) [K03106; EC 3.6.5.4]
ftsY (BN49_0287): highly similar to cell division protein FtsY from Escherichia coli O9:H4 strain HS (tr|A8A5S2) [K03110]
tatA (BN49_4507): highly similar to putative Sec-independent twin-arginine translocase subunit TatA from Escherichia coli O55:H7 strain CB9615 - EPEC (tr|D3QXD1) [K03116]
tatB (BN49_4506): highly similar to Sec-independent translocase protein TatB from Salmonella typhimurium (sp|P57048) [K03117]
tatC (BN49_4505): highly similar to putative Sec-independent translocase protein from Escherichia coli O44:H18 strain 042 - EAEC (tr|D3H4X6) [K03118]
tatE (BN49_1718): highly similar to twin arginine translocase protein E from Escherichia coli strain [K03425]
lepB (BN49_4102): highly similar to signal peptidase I from Escherichia coli strain UTI89 - UPEC (tr|Q1R8G4) [K03100; EC 3.4.21.89]
lspA (BN49_4319): highly similar to lipoprotein signal peptidase from Klebsiella pneumoniae subsp. pneumoniae strain ATCC 700721 - MGH 78578 (sp|A6T4G1) [K03101; EC 3.4.23.36]

This pathway is Protein export - Klebsiella pneumoniae Kp52.145.
KEGG pathway kpnk03060
Class: Genetic Information Processing > Folding, sorting and degradation
